Physcomitrella_patens_SEED_model (dengxiao01/model_contorl): Glycolysis / Gluconeogenesis
Organism: Physcomitrium patens
45 reactions and 119 genes.
The model file names no subsystems; reactions are grouped by the subsystem or pathway that their identifiers have in BiGG, VMH, KEGG or MetaCyc, so a group may be only a fragment of its pathway.

reaction | equation | compartment | EC | gene rule | PMID
rxn00011_d0: pyruvate thiamin diphosphate acetaldehydetransferase decarboxylating d0 | Pyruvate + TPP + H+ -> CO2 + 2-Hydroxyethyl-ThPP | stroma_0 | 1.2.4.1, 2.2.1.6, 4.1.1.1 | (Phpat.012G024200.1 or Phpat.009G023800.1 or Phpat.009G023300.1 or Phpat.005G055400.1 or Phpat.004G077200.1 or Phpat.003G094900.1 or Phpat.015G036900.1) or (Phpat.020G055100.1 or Phpat.024G070000.1 or Phpat.023G051800.1 or Phpat.008G082200.1) | -
rxn00011_m0: pyruvate thiamin diphosphate acetaldehydetransferase decarboxylating m0 | Pyruvate + TPP + H+ -> CO2 + 2-Hydroxyethyl-ThPP | mitochondria_0 | 1.2.4.1, 2.2.1.6, 4.1.1.1 | (Phpat.012G024200.1 or Phpat.009G023800.1 or Phpat.009G023300.1 or Phpat.005G055400.1 or Phpat.004G077200.1 or Phpat.003G094900.1 or Phpat.015G036900.1) or (Phpat.020G055100.1 or Phpat.024G070000.1 or Phpat.023G051800.1 or Phpat.008G082200.1) | -
rxn00148_d0: ATP pyruvate 2 O phosphotransferase d0 | ATP + Pyruvate <-> ADP + Phosphoenolpyruvate + H+ | stroma_0 | 2.7.1.40 | Phpat.1Z069900.1 or Phpat.019G038700.1 or Phpat.008G058900.1 or Phpat.022G074900.1 or Phpat.1Z069800.1 or Phpat.022G024100.1 or Phpat.012G001100.1 or Phpat.003G126200.1 or Phpat.015G037100.1 or Phpat.022G023700.1 or Phpat.004G043000.1 or Phpat.003G099900.1 or Phpat.015G008800.1 or Phpat.019G066300.1 or Phpat.012G059500.1 | -
rxn00459_d0: 2 phospho D glycerate hydro lyase phosphoenolpyruvate forming d0 | 2-Phospho-D-glycerate <-> H2O + Phosphoenolpyruvate | stroma_0 | 4.2.1.11 | Phpat.002G143500.1 or Phpat.013G079700.1 or Phpat.003G014200.1 or Phpat.015G014600.1 | -
rxn00247_c0: ATP oxaloacetate carboxy lyase transphosphorylatingphosphoenolpyruvate forming | ATP + Oxaloacetate -> ADP + CO2 + Phosphoenolpyruvate | cytosol_0 | 4.1.1.49 | Phpat.003G023400.1 or Phpat.004G095600.1 or Phpat.013G013200.1 | -
rxn00148_c0: ATP pyruvate 2 O phosphotransferase | ATP + Pyruvate <-> ADP + Phosphoenolpyruvate + H+ | cytosol_0 | 2.7.1.40 | Phpat.1Z069900.1 or Phpat.019G038700.1 or Phpat.008G058900.1 or Phpat.022G074900.1 or Phpat.1Z069800.1 or Phpat.022G024100.1 or Phpat.012G001100.1 or Phpat.003G126200.1 or Phpat.015G037100.1 or Phpat.022G023700.1 or Phpat.004G043000.1 or Phpat.003G099900.1 or Phpat.015G008800.1 or Phpat.019G066300.1 or Phpat.012G059500.1 | -
rxn00459_c0: 2 phospho D glycerate hydro lyase phosphoenolpyruvate forming | 2-Phospho-D-glycerate <-> H2O + Phosphoenolpyruvate | cytosol_0 | 4.2.1.11 | Phpat.002G143500.1 or Phpat.013G079700.1 or Phpat.003G014200.1 or Phpat.015G014600.1 | -
rxn00247_n0: ATP oxaloacetate carboxy lyase transphosphorylatingphosphoenolpyruvate forming n0 | ATP + Oxaloacetate -> ADP + CO2 + Phosphoenolpyruvate | nucleus_0 | 4.1.1.49 | Phpat.003G023400.1 or Phpat.004G095600.1 or Phpat.013G013200.1 | -
rxn00459_n0: 2 phospho D glycerate hydro lyase phosphoenolpyruvate forming n0 | 2-Phospho-D-glycerate <-> H2O + Phosphoenolpyruvate | nucleus_0 | 4.2.1.11 | Phpat.002G143500.1 or Phpat.013G079700.1 or Phpat.003G014200.1 or Phpat.015G014600.1 | -
rxn00499_c0: (S)-Lactate:NAD+ oxidoreductase | NAD + L-Lactate <-> NADH + Pyruvate + H+ | cytosol_0 | 1.1.1.27 | Phpat.018G032400.1 or Phpat.022G046100.1 | -
rxn00506_d0: Acetaldehyde:NAD+ oxidoreductase | H2O + NAD + Acetaldehyde -> NADH + Acetate + 2 H+ | stroma_0 | 1.2.1.3, 1.2.1.5 | Phpat.009G009400.1 or Phpat.005G071900.1 or Phpat.1Z022200.1 or Phpat.019G038900.1 or Phpat.1Z056500.1 or Phpat.015G010000.1 or Phpat.002G035400.1 | -
rxn00175_d0: Acetate:CoA ligase (AMP-forming) | ATP + CoA + Acetate -> PPi + AMP + Acetyl-CoA + H+ | stroma_0 | 6.2.1.1 | Phpat.020G080200.1 or Phpat.011G041500.1 or Phpat.001G047300.1 | -
rxn00506_m0: Acetaldehyde:NAD+ oxidoreductase | H2O + NAD + Acetaldehyde -> NADH + Acetate + 2 H+ | mitochondria_0 | 1.2.1.3, 1.2.1.5 | Phpat.009G009400.1 or Phpat.005G071900.1 or Phpat.1Z022200.1 or Phpat.019G038900.1 or Phpat.1Z056500.1 or Phpat.015G010000.1 or Phpat.002G035400.1 | -
rxn00543_c0: Ethanol:NAD+ oxidoreductase | NAD + Ethanol <-> NADH + H+ + Acetaldehyde | cytosol_0 | 1.1.1.1, 1.1.1.71 | Phpat.014G015200.1 or Phpat.002G046600.1 or Phpat.001G158200.1 | -
rxn00506_c0: Acetaldehyde:NAD+ oxidoreductase | H2O + NAD + Acetaldehyde -> NADH + Acetate + 2 H+ | cytosol_0 | 1.2.1.3, 1.2.1.5 | Phpat.009G009400.1 or Phpat.005G071900.1 or Phpat.1Z022200.1 or Phpat.019G038900.1 or Phpat.1Z056500.1 or Phpat.015G010000.1 or Phpat.002G035400.1 | -
rxn00747_m0: D glyceraldehyde 3 phosphate aldose ketose isomerase m0 | Glyceraldehyde3-phosphate <-> Glycerone-phosphate | mitochondria_0 | 5.3.1.1 | Phpat.016G045200.1 or Phpat.006G038200.1 or Phpat.018G050200.1 or Phpat.011G033900.1 | -
rxn00781_m0: D-Glyceraldehyde-3-phosphate:NAD+ oxidoreductase(phosphorylating) | NAD + Phosphate + Glyceraldehyde3-phosphate <-> NADH + H+ + 1,3-Bisphospho-D-glycerate | mitochondria_0 | 1.2.1.12, 1.2.1.59 | Phpat.011G057900.1 or Phpat.007G058500.1 or Phpat.007G058400.1 or Phpat.001G052300.1 or Phpat.002G102200.1 or Phpat.021G032200.1 or Phpat.002G101600.1 or Phpat.006G000400.1 | -
rxn00781_n0: D-Glyceraldehyde-3-phosphate:NAD+ oxidoreductase(phosphorylating) | NAD + Phosphate + Glyceraldehyde3-phosphate <-> NADH + H+ + 1,3-Bisphospho-D-glycerate | nucleus_0 | 1.2.1.12, 1.2.1.59 | Phpat.011G057900.1 or Phpat.007G058500.1 or Phpat.007G058400.1 or Phpat.001G052300.1 or Phpat.002G102200.1 or Phpat.021G032200.1 or Phpat.002G101600.1 or Phpat.006G000400.1 | -
rxn01106_c0: 2-Phospho-D-glycerate 2,3-phosphomutase | 2-Phospho-D-glycerate <-> 3-Phosphoglycerate | cytosol_0 | 5.4.2.1, 5.4.2.11, 5.4.2.12 | (Phpat.010G058100.1 or Phpat.001G019200.1 or Phpat.017G010600.1 or Phpat.025G003800.1) or (Phpat.010G058100.1 or Phpat.001G019200.1 or Phpat.017G010600.1 or Phpat.025G003800.1) | -
rxn01100_c0: ATP:3-phospho-D-glycerate 1-phosphotransferase | ATP + 3-Phosphoglycerate <-> ADP + 1,3-Bisphospho-D-glycerate | cytosol_0 | 2.7.2.3 | Phpat.013G070600.1 or Phpat.004G077300.1 or Phpat.013G070200.1 | -
rxn00781_c0: D-Glyceraldehyde-3-phosphate:NAD+ oxidoreductase(phosphorylating) | NAD + Phosphate + Glyceraldehyde3-phosphate <-> NADH + H+ + 1,3-Bisphospho-D-glycerate | cytosol_0 | 1.2.1.12, 1.2.1.59 | Phpat.011G057900.1 or Phpat.007G058500.1 or Phpat.007G058400.1 or Phpat.001G052300.1 or Phpat.002G102200.1 or Phpat.021G032200.1 or Phpat.002G101600.1 or Phpat.006G000400.1 | -
rxn01106_d0: 2-Phospho-D-glycerate 2,3-phosphomutase | 2-Phospho-D-glycerate <-> 3-Phosphoglycerate | stroma_0 | 5.4.2.1, 5.4.2.11, 5.4.2.12 | Phpat.016G080400.1 or Phpat.020G033100.1 or Phpat.015G035600.1 or Phpat.005G091000.1 | -
rxn01100_d0: ATP:3-phospho-D-glycerate 1-phosphotransferase | ATP + 3-Phosphoglycerate <-> ADP + 1,3-Bisphospho-D-glycerate | stroma_0 | 2.7.2.3 | Phpat.013G070600.1 or Phpat.004G077300.1 or Phpat.013G070200.1 | -
rxn00781_d0: D-Glyceraldehyde-3-phosphate:NAD+ oxidoreductase(phosphorylating) | NAD + Phosphate + Glyceraldehyde3-phosphate <-> NADH + H+ + 1,3-Bisphospho-D-glycerate | stroma_0 | 1.2.1.12, 1.2.1.59 | Phpat.011G057900.1 or Phpat.007G058500.1 or Phpat.007G058400.1 or Phpat.001G052300.1 or Phpat.002G102200.1 or Phpat.021G032200.1 or Phpat.002G101600.1 or Phpat.006G000400.1 | -
rxn00782_d0: D-Glyceraldehyde-3-phosphate:NADP+ oxidoreductase(phosphorylating) | NADP + Phosphate + Glyceraldehyde3-phosphate <-> NADPH + H+ + 1,3-Bisphospho-D-glycerate | stroma_0 | 1.2.1.13, 1.2.1.59 | (Phpat.007G058400.1 or Phpat.011G057900.1 or Phpat.001G052300.1 or Phpat.002G102200.1 or Phpat.002G101600.1 or Phpat.007G058500.1) or (Phpat.019G064700.1 or Phpat.026G021300.1 or Phpat.021G040200.1 or Phpat.013G080000.1) | -
rxn01169_m0: ATP beta D glucose 6 phosphotransferase m0 | ATP + beta-D-Glucose -> ADP + H+ + beta-D-Glucose 6-phosphate | mitochondria_0 | 2.7.1.1, 2.7.1.2 | Phpat.019G068600.1 or Phpat.015G051300.1 or Phpat.008G072000.1 or Phpat.002G050300.1 or Phpat.018G040700.1 or Phpat.022G035800.1 or Phpat.014G021300.1 or Phpat.001G020100.1 or Phpat.010G034000.1 or Phpat.021G068300.1 | -
rxn02380_d0: beta-D-Glucose 6-phosphate ketol-isomerase | beta-D-Glucose 6-phosphate <-> D-fructose-6-phosphate | stroma_0 | 5.3.1.9 | Phpat.016G014800.1 or Phpat.025G008600.1 or Phpat.016G024500.1 or Phpat.006G066000.1 | -
rxn15249_m0: ATP:alpha-D-glucose 6-phosphotransferase | ATP + ALPHA-D-GLUCOSE -> ADP + H+ + 6-O-phosphonato-alpha-D-glucopyranose | mitochondria_0 | 2.7.1.1, 2.7.1.2 | Phpat.019G068600.1 or Phpat.015G051300.1 or Phpat.008G072000.1 or Phpat.002G050300.1 or Phpat.018G040700.1 or Phpat.022G035800.1 or Phpat.014G021300.1 or Phpat.001G020100.1 or Phpat.010G034000.1 or Phpat.021G068300.1 | -
rxn20583_c0: phosphoglucose mutase | Glucose-1-phosphate <-> 6-O-phosphonato-alpha-D-glucopyranose | cytosol_0 | 5.4.2.2 | Phpat.015G011500.1 or Phpat.009G021400.1 or Phpat.025G037800.1 | -
rxn15250_c0: alpha-D-Glucose 6-phosphate phosphohydrolase | H2O + 6-O-phosphonato-alpha-D-glucopyranose <-> Phosphate + ALPHA-D-GLUCOSE | cytosol_0 | 3.1.3.9 | Phpat.015G093800.1 or Phpat.004G080900.1 | -
rxn15364_c0: alpha D Glucose 6 phosphate ketol isomerase | 6-O-phosphonato-alpha-D-glucopyranose <-> 6-O-phosphonato-beta-D-fructofuranose | cytosol_0 | 5.3.1.9 | Phpat.016G014800.1 or Phpat.025G008600.1 or Phpat.016G024500.1 or Phpat.006G066000.1 | -
rxn15493_c0: ATP D fructose 6 phosphate 1 phosphotransferase | ATP + 6-O-phosphonato-beta-D-fructofuranose -> ADP + H+ + 1,6-di-O-phosphonato-beta-D-fructofuranose | cytosol_0 | 2.7.1.11 | Phpat.020G051600.1 or Phpat.008G055100.1 or Phpat.009G019600.1 or Phpat.006G028500.1 or Phpat.009G092700.1 or Phpat.016G083400.1 | -
rxn15116_c0: beta D fructose 1 6 bisphosphate D glyceraldehyde 3 phosphate lyase glycerone phosphate forming | 1,6-di-O-phosphonato-beta-D-fructofuranose <-> Glycerone-phosphate + Glyceraldehyde3-phosphate | cytosol_0 | 4.1.2.13 | Phpat.001G118700.1 or Phpat.025G034400.1 or Phpat.018G061500.1 or Phpat.002G146200.1 or Phpat.002G075400.1 or Phpat.011G008100.1 or Phpat.021G035200.1 or Phpat.001G118800.1 | -
rxn00747_c0: D glyceraldehyde 3 phosphate aldose ketose isomerase | Glyceraldehyde3-phosphate <-> Glycerone-phosphate | cytosol_0 | 5.3.1.1 | Phpat.016G045200.1 or Phpat.006G038200.1 or Phpat.018G050200.1 or Phpat.011G033900.1 | -
rxn00779_c0: D-glyceraldehyde 3-phosphate:NADP+ oxidoreductase | H2O + NADP + Glyceraldehyde3-phosphate -> NADPH + 2 H+ + 3-Phosphoglycerate | cytosol_0 | 1.2.1.9 | Phpat.024G024600.1 or Phpat.020G057400.1 or Phpat.024G037300.1 or Phpat.017G000300.1 | -
rxn15494_c0: beta D Fructose 1 6 bisphosphate 1 phosphohydrolase | H2O + 1,6-di-O-phosphonato-beta-D-fructofuranose <-> Phosphate + 6-O-phosphonato-beta-D-fructofuranose | cytosol_0 | 3.1.3.11 | Phpat.011G095600.1 or Phpat.022G078900.1 or Phpat.019G043800.1 or Phpat.013G005600.1 or Phpat.024G039000.1 or Phpat.007G064600.1 or Phpat.018G015100.1 | -
rxn31240_c0: glucose-6-phosphate isomerase, putative | 6-O-phosphonato-alpha-D-glucopyranose <-> beta-D-Glucose 6-phosphate | cytosol_0 | 5.1.3.15 | unknown gene | -
rxn02380_c0: beta-D-Glucose 6-phosphate ketol-isomerase | beta-D-Glucose 6-phosphate <-> D-fructose-6-phosphate | cytosol_0 | 5.3.1.9 | Phpat.016G014800.1 or Phpat.025G008600.1 or Phpat.016G024500.1 or Phpat.006G066000.1 | -
rxn20583_d0: phosphoglucose mutase d0 | Glucose-1-phosphate <-> 6-O-phosphonato-alpha-D-glucopyranose | stroma_0 | 5.4.2.2 | Phpat.015G011500.1 or Phpat.009G021400.1 or Phpat.025G037800.1 | -
rxn15250_d0: alpha-D-Glucose 6-phosphate phosphohydrolase | H2O + 6-O-phosphonato-alpha-D-glucopyranose <-> Phosphate + ALPHA-D-GLUCOSE | stroma_0 | 3.1.3.9 | Phpat.015G093800.1 or Phpat.004G080900.1 | -
rxn15364_d0: alpha D Glucose 6 phosphate ketol isomerase d0 | 6-O-phosphonato-alpha-D-glucopyranose <-> 6-O-phosphonato-beta-D-fructofuranose | stroma_0 | 5.3.1.9 | Phpat.016G014800.1 or Phpat.025G008600.1 or Phpat.016G024500.1 or Phpat.006G066000.1 | -
rxn15493_d0: ATP D fructose 6 phosphate 1 phosphotransferase d0 | ATP + 6-O-phosphonato-beta-D-fructofuranose -> ADP + H+ + 1,6-di-O-phosphonato-beta-D-fructofuranose | stroma_0 | 2.7.1.11 | Phpat.020G051600.1 or Phpat.008G055100.1 or Phpat.009G019600.1 or Phpat.006G028500.1 or Phpat.009G092700.1 or Phpat.016G083400.1 | -
rxn15116_d0: beta D fructose 1 6 bisphosphate D glyceraldehyde 3 phosphate lyase glycerone phosphate forming d0 | 1,6-di-O-phosphonato-beta-D-fructofuranose <-> Glycerone-phosphate + Glyceraldehyde3-phosphate | stroma_0 | 4.1.2.13 | Phpat.001G118700.1 or Phpat.025G034400.1 or Phpat.018G061500.1 or Phpat.002G146200.1 or Phpat.002G075400.1 or Phpat.011G008100.1 or Phpat.021G035200.1 or Phpat.001G118800.1 | -
rxn00747_d0: D glyceraldehyde 3 phosphate aldose ketose isomerase d0 | Glyceraldehyde3-phosphate <-> Glycerone-phosphate | stroma_0 | 5.3.1.1 | Phpat.016G045200.1 or Phpat.006G038200.1 or Phpat.018G050200.1 or Phpat.011G033900.1 | -
rxn15494_d0: beta D Fructose 1 6 bisphosphate 1 phosphohydrolase d0 | H2O + 1,6-di-O-phosphonato-beta-D-fructofuranose <-> Phosphate + 6-O-phosphonato-beta-D-fructofuranose | stroma_0 | 3.1.3.11 | Phpat.011G095600.1 or Phpat.022G078900.1 or Phpat.019G043800.1 or Phpat.013G005600.1 or Phpat.024G039000.1 or Phpat.007G064600.1 or Phpat.018G015100.1 | -